One subsystem of AGORA2 Acinetobacter johnsonii CIP 64 6, a genome-scale metabolic model of Acinetobacter johnsonii CIP 64 6, version 2.01: 4 reactions and 2 genes.

reaction | equation | compartment | EC | gene rule | PMID
Coniferyl aldehyde:NADP oxidoreductase | Coniferaldehyde + H2O + NADP+ ⇌ Ferulate + 2 H+ + NADPH | cytosol | - | WP_004695521.1 or F986_RS12240 | -
Coniferyl aldehyde:NAD oxidoreductase | Coniferaldehyde + H2O + NAD+ ⇌ Ferulate + 2 H+ + NADH | cytosol | - | WP_004695521.1 or F986_RS12240 | -
sinapoyl aldehyde:NADP oxidoreductase | H2O + NADP+ + Sinapaldehyde ⇌ 2 H+ + NADPH + Sinapate | cytosol | - | F986_RS12240 or WP_004695521.1 | -
sinapoyl aldehyde:NAD oxidoreductase | H2O + NAD+ + Sinapaldehyde ⇌ 2 H+ + NADH + Sinapate | cytosol | - | WP_004695521.1 or F986_RS12240 | -

Genes: WP_004695521.1, F986_RS12240

Subsystem: Phenylpropanoid biosynthesis